Transport, Mitochondrial in Saccharomyces cerevisiae S288C
Subsystem of 160422_test (tlawrence3/Tasmanian-Devil), a genome-scale metabolic model of Saccharomyces cerevisiae S288C. It holds 81 reactions and 17 genes.
The model file names no subsystems; reactions are grouped by the subsystem or pathway that their identifiers have in BiGG, VMH, KEGG or MetaCyc, so a group may be only a fragment of its pathway.

reaction | equation | compartment | EC | gene rule | PMID
R_2DDA7Ptm: 2 Dehydro 3 deoxy D arabino heptonate7 phohsphate mitochondrial transport via diffusion | 2 Dehydro 3 deoxy D arabino heptonate 7 phosphate [cytosol] <=> 2 Dehydro 3 deoxy D arabino heptonate 7 phosphate [mitochondrion] | several | - | - | -
R_2DHPtm: 2 Dehydropantoate mitochondrial transport | 2_Dehydropantoate [cytosol] <=> 2_Dehydropantoate [mitochondrion] | several | - | - | -
R_2MBALDtm: 2 Methylbutanal transport  mitochondrial | 2_methylbutyraldehyde [cytosol] <=> 2_methylbutyraldehyde [mitochondrion] | several | - | - | -
R_2MBTOHtm: 2 methyl 1 butanol transport  mitochondrial | 2 methyl 1 butanol [cytosol] <=> 2 methyl 1 butanol [mitochondrion] | several | - | - | -
R_2MPPALtm: 2 methylpropanal transport  mitochondrial | 2_methylpropanal [cytosol] <=> 2_methylpropanal [mitochondrion] | several | - | - | -
R_2OBUTtm: 2obut transporter  mitochondrial | 2_Oxobutanoate [cytosol] <=> 2_Oxobutanoate [mitochondrion] | several | - | - | -
R_2OXOADPtim: 2 oxoadipate transport out of mitochondria via diffusion | 2_Oxoadipate [mitochondrion] => 2_Oxoadipate [cytosol] | several | - | - | -
R_2PHETOHtm: 2 phenylethanol reversible transport  mitochondrial | 2_phenylethanol [mitochondrion] <=> 2_phenylethanol [cytosol] | several | - | - | -
R_34HPPt2m: 3  4 hydroxyphenyl pyruvate mitochondrial transport via proton symport | 3 4 Hydroxyphenyl pyruvate [cytosol] + H [cytosol] <=> 3 4 Hydroxyphenyl pyruvate [mitochondrion] + H [mitochondrion] | several | - | - | -
R_3C3HMPtm: 2 Isopropylmalate transport  diffusion  mitochondrial | 3 Carboxy 3 hydroxy 4 methylpentanoate [cytosol] <=> 3 Carboxy 3 hydroxy 4 methylpentanoate [mitochondrion] | several | - | - | -
R_3DH5HPBtm: 3 Hexaprenyl 4 5 dihydroxybenzoate transport  mitochondrial | 3 Hexaprenyl 4 5 dihydroxybenzoate [cytosol] <=> 3 Hexaprenyl 4 5 dihydroxybenzoate [mitochondrion] | several | - | - | -
R_3MBALDtm: 3 methylbutanal transport  mitochondrial | 3_Methylbutanal [cytosol] <=> 3_Methylbutanal [mitochondrion] | several | - | - | -
R_3MOBtm: 3 methyl 2 oxobutanoate transport  diffusion  mitochondrial | 3 Methyl 2 oxobutanoate [cytosol] <=> 3 Methyl 2 oxobutanoate [mitochondrion] | several | - | - | -
R_3MOPtm: 3 Methyl 2 oxopentanoate transport  diffusion  mitochondrial | S 3 Methyl 2 oxopentanoate [cytosol] <=> S 3 Methyl 2 oxopentanoate [mitochondrion] | several | - | - | -
R_3OPHB_5tm: 3 Octaprenyl 4 hydroxybenzoate mitochondrial transport | 3 Hexaprenyl 4 hydroxybenzoate [cytosol] <=> 3 Hexaprenyl 4 hydroxybenzoate [mitochondrion] | several | - | - | -
R_4ABZtm: 4 Aminobenzoate mitochondrial transport via diffusion | 4_Aminobenzoate [cytosol] <=> 4_Aminobenzoate [mitochondrion] | several | - | - | -
R_4HBZtm: 4 Hydroxybenzoate mitochondrial transport | 4_Hydroxybenzoate [cytosol] <=> 4_Hydroxybenzoate [mitochondrion] | several | - | - | -
R_ACALDtm: Acetaldehyde mitochondrial diffusion | Acetaldehyde [mitochondrion] <=> Acetaldehyde [cytosol] | several | - | - | -
R_ACRNtm: O acetylcarnintine transport into mitochondria via diffusion | O_Acetylcarnitine [cytosol] => O_Acetylcarnitine [mitochondrion] | several | - | - | -
R_ACtm: Acetate transport  mitochondrial | Acetate [cytosol] <=> Acetate [mitochondrion] | several | - | - | -
R_AHCYStm: S adenosyl L homocysteine reversible transport  mitochondrial | S Adenosyl L homocysteine [cytosol] <=> S Adenosyl L homocysteine [mitochondrion] | several | - | - | -
R_ALAtmi: Alanine transport from mitochondia to cytoplasm | L_Alanine [mitochondrion] => L_Alanine [cytosol] | several | - | - | -
R_AMETtm: S Adenosyl L methionine reversible transport  mitochondrial | S Adenosyl L methionine [cytosol] <=> S Adenosyl L methionine [mitochondrion] | several | - | PET8 | -
R_ATPtm_H: ADPATP transporter  mitochondrial | ADP [cytosol] + ATP [mitochondrion] + H [cytosol] => ADP [mitochondrion] + ATP [cytosol] + H [mitochondrion] | several | - | AAC3 or PET9 or AAC1 | -
R_CITtbm: Citrate transport  mitochondrial | Citrate [cytosol] + Phosphoenolpyruvate [mitochondrion] <=> Citrate [mitochondrion] + Phosphoenolpyruvate [cytosol] | several | - | CTP1 | -
R_CITtam: Citrate transport  mitochondrial | Citrate [cytosol] + L_Malate [mitochondrion] <=> Citrate [mitochondrion] + L_Malate [cytosol] | several | - | CTP1 | -
R_CITtcm: Citrate transport  mitochondrial | Citrate [cytosol] + Isocitrate [mitochondrion] <=> Citrate [mitochondrion] + Isocitrate [cytosol] | several | - | CTP1 | -
R_MALtm: Malate transport  mitochondrial | L_Malate [cytosol] + Phosphate [mitochondrion] <=> L_Malate [mitochondrion] + Phosphate [cytosol] | several | - | DIC1 | -
R_CO2tm: CO2 transport  diffusion   mitochondrial | CO2 [cytosol] <=> CO2 [mitochondrion] | several | - | - | -
R_COAtim: CoA transporter  mitochondrial   irreversible | Coenzyme_A [cytosol] => Coenzyme_A [mitochondrion] | several | - | LEU5 | -
R_CRNCARtm: Carnithine acetylcarnithine carrier  mitochondrial | O_Acetylcarnitine [cytosol] + L_Carnitine [mitochondrion] => O_Acetylcarnitine [mitochondrion] + L_Carnitine [cytosol] | several | - | CRC1 | -
R_CRNtim: L carnitine transport out of mitochondria via diffusion | L_Carnitine [mitochondrion] => L_Carnitine [cytosol] | several | - | - | -
R_CTPtm: CTPCMP antiport | CMP [mitochondrion] + CTP [cytosol] + 2 H [cytosol] => CMP [cytosol] + CTP [mitochondrion] + 2 H [mitochondrion] | several | - | RIM2 | -
R_DHAPtm: Dihydroxyacetone phosphate transport  mitochondrial | Dihydroxyacetone_phosphate [mitochondrion] => Dihydroxyacetone_phosphate [cytosol] | several | - | - | -
R_DHNPTtm: Dhnpt mitochondrial transport | Dihydroneopterin [cytosol] <=> Dihydroneopterin [mitochondrion] | several | 5.1.99. | - | -
R_DHPTtm: Dihydropteroate mitochondrial transport via diffusion | Dihydropteroate [cytosol] <=> Dihydropteroate [mitochondrion] | several | - | - | -
R_D_LACtm: D lactate transport  mitochondrial | H [cytosol] + D_Lactate [cytosol] <=> H [mitochondrion] + D_Lactate [mitochondrion] | several | - | - | -
R_D_LACt2m: D lactatepyruvate antiport  mitochondrial | D_Lactate [cytosol] + Pyruvate [mitochondrion] <=> D_Lactate [mitochondrion] + Pyruvate [cytosol] | several | - | - | -
R_PYRt2m: Pyruvate mitochondrial transport via proton symport | H [cytosol] + Pyruvate [cytosol] <=> H [mitochondrion] + Pyruvate [mitochondrion] | several | - | - | -
R_E4Ptm: D erythrose 4 phosphate mtiochondrial transport via diffusion | D Erythrose 4 phosphate [cytosol] <=> D Erythrose 4 phosphate [mitochondrion] | several | - | - | -
R_ETOHtm: Ethanol transport to mitochondria  diffusion | Ethanol [cytosol] <=> Ethanol [mitochondrion] | several | - | - | -
R_FE2utm: Iron  II  uptake  mitochondrial | Fe2 [cytosol] => Fe2 [mitochondrion] | several | - | - | -
R_FORtm: Formate mitochondrial transport | Formate [mitochondrion] => Formate [cytosol] | several | - | - | -
R_GCALDtm: Glycoaldehyde mitochondrial transport | Glycolaldehyde [cytosol] <=> Glycolaldehyde [mitochondrion] | several | - | - | -
R_GLUt5m: L glutamate transport into mitochondria via hydroxide ion antiport | L_Glutamate [cytosol] + hydroxide_ion [mitochondrion] => L_Glutamate [mitochondrion] + hydroxide_ion [cytosol] | several | - | - | -
R_PIt5m: Phosphate transport via hydroxide ion symport  mitochondrial | hydroxide_ion [mitochondrion] + Phosphate [cytosol] <=> hydroxide_ion [cytosol] + Phosphate [mitochondrion] | several | - | PIC2 | -
R_GLUt7m: Glutamate transport  uniporter   mitochondrial | L_Glutamate [cytosol] => L_Glutamate [mitochondrion] | several | - | AGC1 | -
R_GLYC3Ptm: Glycerol 3 phosphate shuttle | Glycerol 3 phosphate [cytosol] => Glycerol 3 phosphate [mitochondrion] | several | - | - | -
R_GLYt2m: Glycine mitochondrial transport via proton symport | Glycine [cytosol] + H [cytosol] <=> Glycine [mitochondrion] + H [mitochondrion] | several | - | - | -
R_GTPt2m: GTPGDP translocase  mitochondrial  electroneutral | GDP [mitochondrion] + GTP [cytosol] + H [cytosol] => GDP [cytosol] + GTP [mitochondrion] + H [mitochondrion] | several | - | GGC1 | -
R_H2Otm: H2O transport  mitochondrial | H2O [cytosol] <=> H2O [mitochondrion] | several | - | - | -
R_HMGCOAtm: Hydroxymethylglutaryl CoA reversible mitochondrial transport | Hydroxymethylglutaryl_CoA [cytosol] <=> Hydroxymethylglutaryl_CoA [mitochondrion] | several | - | - | -
R_IAMOHtm: Isoamyl alcohol transport  mitochondrial | Isoamyl_alcohol [cytosol] <=> Isoamyl_alcohol [mitochondrion] | several | - | - | -
R_IBUTOHtm: Isobutyl alcohol transport  mitochondrial | isobutyl_alcohol [cytosol] <=> isobutyl_alcohol [mitochondrion] | several | - | - | -
R_ID3ACALDtm: Indole 3 acetaldehyde mitochondrial transport via diffusion | Indole 3 acetaldehyde [cytosol] <=> Indole 3 acetaldehyde [mitochondrion] | several | - | - | -
R_ILEtmi: Isoleucine transport from mitochondria to cytosol | L_Isoleucine [mitochondrion] => L_Isoleucine [cytosol] | several | - | - | -
R_IND3ETHtm: Tryptophol transport  mitochondrial | Indole 3 ethanol [cytosol] <=> Indole 3 ethanol [mitochondrion] | several | - | - | -
R_IPDPtm: Isopentenyl diphosphate transport  mitochondrial | Isopentenyl_diphosphate [cytosol] <=> Isopentenyl_diphosphate [mitochondrion] | several | - | - | -
R_NH4tm: NH3 mitochondrial transport | Ammonium [cytosol] <=> Ammonium [mitochondrion] | several | - | - | -
R_O2tm: O2 transport  diffusion | O2 [cytosol] <=> O2 [mitochondrion] | several | - | - | -
R_OAAt2m: Oxaloacetate transport  mitochondrial | H [cytosol] + Oxaloacetate [cytosol] <=> H [mitochondrion] + Oxaloacetate [mitochondrion] | several | - | OAC1 | -
R_ORNt3m: Ornithine mitochondrial transport via proton antiport | H [cytosol] + Ornithine [mitochondrion] <=> H [mitochondrion] + Ornithine [cytosol] | several | - | ORT1 | -
R_PACALDtm: Phenylacetaldehyde transport  mitochondrial | Phenylacetaldehyde [cytosol] <=> Phenylacetaldehyde [mitochondrion] | several | - | - | -
R_PAN4Ptm: Panthetheine 4  phosphate reversible mitochondrial transport | Pantetheine 4 phosphate [cytosol] <=> Pantetheine 4 phosphate [mitochondrion] | several | - | - | -
R_PANTtm: Pantothenate mitochondrial transport | R Pantoate [cytosol] <=> R Pantoate [mitochondrion] | several | - | - | -
R_PAPtm: Adenosine 3  5  bisphosphate mitochondrial transport | Adenosine 3 5 bisphosphate [cytosol] <=> Adenosine 3 5 bisphosphate [mitochondrion] | several | - | - | -
R_PAtm_SC: Phosphatidate reversible transport  mitochondrial  yeast specific | Phosphatidate yeast specific [cytosol] <=> Phosphatidate yeast specific [mitochondrion] | several | - | - | -
R_PENDPtm: All trans Pentaprenyl diphosphate transport  mitochondrial | all trans Pentaprenyl diphosphate [cytosol] <=> all trans Pentaprenyl diphosphate [mitochondrion] | several | - | - | -
R_PEtm_SC: Phosphatidylethanolamine mitochondrial transport  yeast specific | phosphatidylethanolamine yeast specific [cytosol] <=> phosphatidylethanolamine yeast specific [mitochondrion] | several | - | - | -
R_PIt2m: Phosphate transporter  mitochondrial | H [cytosol] + Phosphate [cytosol] <=> H [mitochondrion] + Phosphate [mitochondrion] | several | - | MIR1 | -
R_PROtm: L proline transport  mitochondrial | L_Proline [cytosol] <=> L_Proline [mitochondrion] | several | - | - | -
R_PStm_SC: Phosphatidylserine mitochondrial  transport  yeast specific | phosphatidylserine yeast specific [cytosol] <=> phosphatidylserine yeast specific [mitochondrion] | several | - | - | -
R_SERt2m: Serine mitochondrial transport via proton symport | H [cytosol] + L_Serine [cytosol] <=> H [mitochondrion] + L_Serine [mitochondrion] | several | - | - | -
R_THRt2m: Threonine mitochondrial transport via proton symport | H [cytosol] + L_Threonine [cytosol] <=> H [mitochondrion] + L_Threonine [mitochondrion] | several | - | - | -
R_TYRt2m: Tyrosine mitochondrial transport via proton symport | H [cytosol] + L_Tyrosine [cytosol] <=> H [mitochondrion] + L_Tyrosine [mitochondrion] | several | - | - | -
R_VALt2m: Valine reversible mitochondrial transport via proton symport | H [cytosol] + L_Valine [cytosol] <=> H [mitochondrion] + L_Valine [mitochondrion] | several | - | - | -
R_ASPGLU2m: Aspartate glutamate transporter | L_Aspartate [mitochondrion] + L_Glutamate [cytosol] => L_Aspartate [cytosol] + L_Glutamate [mitochondrion] | several | - | AGC1 | -
R_ASPt2m: Aspartate mitochondrial transport via proton symport | L_Aspartate [cytosol] + H [cytosol] <=> L_Aspartate [mitochondrion] + H [mitochondrion] | several | - | - | -
R_FRDcm: Fumarate reductase  cytosolicmitochondrial | FADH2 [mitochondrion] + Fumarate [cytosol] => FAD [mitochondrion] + Succinate [cytosol] | several | 1.3.5.1, 1.3.99.1 | FRD1 | -
R_SUCCtm: Succinate transport  mitochondrial | Phosphate [mitochondrion] + Succinate [cytosol] => Phosphate [cytosol] + Succinate [mitochondrion] | several | - | DIC1 | -
R_SUCFUMtm: Succinate fumarate transport  mitochondrial | Fumarate [mitochondrion] + Succinate [cytosol] => Fumarate [cytosol] + Succinate [mitochondrion] | several | - | SFC1 or DIC1 | -